Inositol phosphate metabolism in Streptococcus dysgalactiae subsp equisimilis ATCC 12394
Subsystem of AGORA2 Streptococcus dysgalactiae subsp equisimilis ATCC 12394, a genome-scale metabolic model of Streptococcus dysgalactiae subsp equisimilis ATCC 12394, version 2.01. It holds 6 reactions and 5 genes.

1. ATP:1D-Myo-Inositol-1, 3, 4, 6-Tetrakisphosphate 5-Phosphotransferase (HMR_6568), EC 2.7.1.140
   ATP + myo-inositol 1,3,4,6-tetrakisphosphate(8-) -> ADP + H+ + myo-inositol 1,3,4,5,6-pentakisphosphate(10-)  (cytosol)
   Genes: WP_003057055.1 or SDE12394_RS08400

2. myo-Inositol-hexakisphosphate 6-phosphohydrolase (MINOHPPH)
   H2O + myo-inositol hexakisphosphate(12-) <-> myo-inositol 1,3,4,5,6-pentakisphosphate(10-) + phosphate  (cytosol)
   Genes: SDE12394_RS03700

3. Myo-Inositol 1-Phosphatase (MI1PP), EC 3.1.3.25
   H2O + 1D-myo-inositol 1-phosphate(2-) -> myo-inositol + phosphate  (cytosol)
   Genes: SDE12394_RS05700

4. Myo-Inositol 3-Phosphatase (MI3PP), EC 3.1.3.25
   H2O + 1D-myo-inositol 3-phosphate(2-) -> myo-inositol + phosphate  (cytosol)
   Genes: SDE12394_RS05700

5. Myo-Inositol 4-Phosphatase (MI4PP), EC 3.1.3.25
   H2O + 1D-myo-inositol 4-phosphate(2-) -> myo-inositol + phosphate  (cytosol)
   Genes: SDE12394_RS05700

6. ATP:1-phosphatidyl-1D-myo-inositol-4-phosphate 5-phosphotransferase (PMIPPT)
   ATP + 1-phosphatidyl-1D-myo-inositol 4-phosphate(3-) <-> ADP + H+ + phosphatidylinositol 4,5-bisphosphate  (cytosol)
   Genes: I6H74_RS08220

Genes: WP_003057055.1, SDE12394_RS08400, SDE12394_RS05700, SDE12394_RS03700, I6H74_RS08220